AGORA2 Citrobacter nov ERR2221352: Inositol phosphate metabolism
Organism: Citrobacter nov ERR2221352
8 reactions and 5 genes.

- 2-Inosose → D-2,3-Diketo 4-deoxy-epi-inositol + Water in the cytosol. 2-Inosose dehydratase (EC 4.2.1.44), encoded by ERR2221352.contigs.RAST.CDS.387. MetaNetX MNXR73960.
- D-2,3-Diketo 4-deoxy-epi-inositol + Water → 2-deoxy-5-keto-D-gluconic acid + proton in the cytosol. D-2,3-Diketo 4-deoxy-epi-inositol dehydratase (EC 3.7.1), encoded by ERR2221352.contigs.RAST.CDS.394. MetaNetX MNXR87216.
- 5-Deoxy glucuronic acid ⇌ 2-deoxy-5-keto-D-gluconic acid in the cytosol. 5-deoxy-glucuronate isomerase (EC 5.3.1.-) (EC 5.3.1.30), encoded by ERR2221352.contigs.RAST.CDS.386. MetaNetX MNXR18179.
- ATP + 2-deoxy-5-keto-D-gluconic acid → ADP + 6-phosphonato-5-dehydro-2-deoxy-D-gluconate(3-) + proton in the cytosol. 2-Deoxy-5-Keto-D-gluconate kinase (EC 2.7.1.92), encoded by ERR2221352.contigs.RAST.CDS.386 and ERR2221352.contigs.RAST.CDS.388. MetaNetX MNXR8291.
- D-2,3-Diketo 4-deoxy-epi-inositol + Water → 5-Deoxy glucuronic acid + proton in the cytosol. D-2,3-Dikety 4-deoxy-epi-inisitol dehydratase (EC 3.7.1.22), encoded by ERR2221352.contigs.RAST.CDS.394. MetaNetX MNXR75503.
- Water + 1D-myo-inositol 1-phosphate(2-) → myo-inositol + hydrogenphosphate in the cytosol. Myo-Inositol 1-Phosphatase (EC 3.1.3.25), encoded by ERR2221352.contigs.RAST.CDS.682. Rhea 27673; KEGG R01185; MetaNetX MNXR101570.
- Water + 1D-myo-inositol 3-phosphate(2-) → myo-inositol + hydrogenphosphate in the cytosol. Myo-Inositol 3-Phosphatase (EC 3.1.3.25), encoded by ERR2221352.contigs.RAST.CDS.682. Rhea 30742; KEGG R01187; MetaNetX MNXR101574.
- Water + 1D-myo-inositol 4-phosphate(2-) → myo-inositol + hydrogenphosphate in the cytosol. Myo-Inositol 4-Phosphatase (EC 3.1.3.25), encoded by ERR2221352.contigs.RAST.CDS.682. Rhea 30738; KEGG R01186; MetaNetX MNXR101579.